One subsystem of SRR9275264.asm1 (Gibbons-Lab/2021_microbiome_course_data), a genome-scale metabolic model of an organism or community that the file does not name: 195 reactions and 91 genes (part 2 of 2).
The model file names no subsystems; reactions are grouped by the subsystem or pathway that their identifiers have in BiGG, VMH, KEGG or MetaCyc, so a group may be only a fragment of its pathway.

- ATP [cytosol] + H2O [cytosol] + Phosphatidylethanolamine (didodecanoyl, n-C12:0) [cytosol] -> ADP [cytosol] + H+ [cytosol] + Phosphatidylethanolamine (didodecanoyl, n-C12:0) [periplasm] + Phosphate [cytosol]. Phosphatidylethanolamine transport via ABC system (n-C12:0, periplasm), encoded by k141_34_41.
- ATP [cytosol] + H2O [cytosol] + Phosphatidylethanolamine (ditetradecanoyl, n-C14:0) [cytosol] -> ADP [cytosol] + H+ [cytosol] + Phosphatidylethanolamine (ditetradecanoyl, n-C14:0) [periplasm] + Phosphate [cytosol]. Phosphatidylethanolamine transport via ABC system (n-C14:0, periplasm), encoded by k141_34_41.
- ATP [cytosol] + H2O [cytosol] + Phosphatidylethanolamine (ditetradec-7-enoyl, n-C14:1) [cytosol] -> ADP [cytosol] + H+ [cytosol] + Phosphatidylethanolamine (ditetradec-7-enoyl, n-C14:1) [periplasm] + Phosphate [cytosol]. Phosphatidylethanolamine transport via ABC system (n-C14:1, periplasm), encoded by k141_34_41.
- ATP [cytosol] + H2O [cytosol] + Phosphatidylethanolamine (dihexadecanoyl, n-C16:0) [cytosol] -> ADP [cytosol] + H+ [cytosol] + Phosphatidylethanolamine (dihexadecanoyl, n-C16:0) [periplasm] + Phosphate [cytosol]. Phosphatidylethanolamine transport via ABC system (n-C16:0, periplasm), encoded by k141_34_41.
- ATP [cytosol] + H2O [cytosol] + Phosphatidylethanolamine (dihexadec-9enoyl, n-C16:1) [cytosol] -> ADP [cytosol] + H+ [cytosol] + Phosphatidylethanolamine (dihexadec-9enoyl, n-C16:1) [periplasm] + Phosphate [cytosol]. Phosphatidylethanolamine transport via ABC system (n-C16:1, periplasm), encoded by k141_34_41.
- ATP [cytosol] + H2O [cytosol] + Phosphatidylethanolamine (dioctadecanoyl, n-C18:0) [cytosol] -> ADP [cytosol] + H+ [cytosol] + Phosphatidylethanolamine (dioctadecanoyl, n-C18:0) [periplasm] + Phosphate [cytosol]. Phosphatidylethanolamine transport via ABC system (n-C18:0, periplasm), encoded by k141_34_41.
- ATP [cytosol] + H2O [cytosol] + Phosphatidylethanolamine (dioctadec-11-enoyl, n-C18:1) [cytosol] -> ADP [cytosol] + H+ [cytosol] + Phosphatidylethanolamine (dioctadec-11-enoyl, n-C18:1) [periplasm] + Phosphate [cytosol]. Phosphatidylethanolamine transport via ABC system (n-C18:1, periplasm), encoded by k141_34_41.
- ATP [cytosol] + H2O [cytosol] + Phosphatidylglycerol (didodecanoyl, n-C12:0) [cytosol] -> ADP [cytosol] + H+ [cytosol] + Phosphatidylglycerol (didodecanoyl, n-C12:0) [periplasm] + Phosphate [cytosol]. Phosphatidylglycerol transport via ABC system (n-C12:0, periplasm), encoded by k141_34_41.
- ATP [cytosol] + H2O [cytosol] + Phosphatidylglycerol (ditetradecanoyl, n-C14:0) [cytosol] -> ADP [cytosol] + H+ [cytosol] + Phosphatidylglycerol (ditetradecanoyl, n-C14:0) [periplasm] + Phosphate [cytosol]. Phosphatidylglycerol transport via ABC system (n-C14:0, periplasm), encoded by k141_34_41.
- ATP [cytosol] + H2O [cytosol] + Phosphatidylglycerol (ditetradec-7-enoyl, n-C14:1) [cytosol] -> ADP [cytosol] + H+ [cytosol] + Phosphatidylglycerol (ditetradec-7-enoyl, n-C14:1) [periplasm] + Phosphate [cytosol]. Phosphatidylglycerol transport via ABC system (n-C14:1, periplasm), encoded by k141_34_41.
- ATP [cytosol] + H2O [cytosol] + Phosphatidylglycerol (dihexadecanoyl, n-C16:0) [cytosol] -> ADP [cytosol] + H+ [cytosol] + Phosphatidylglycerol (dihexadecanoyl, n-C16:0) [periplasm] + Phosphate [cytosol]. Phosphatidylglycerol transport via ABC system (n-C16:0, periplasm), encoded by k141_34_41.
- ATP [cytosol] + H2O [cytosol] + Phosphatidylglycerol (dihexadec-9-enoyl, n-C16:1) [cytosol] -> ADP [cytosol] + H+ [cytosol] + Phosphatidylglycerol (dihexadec-9-enoyl, n-C16:1) [periplasm] + Phosphate [cytosol]. Phosphatidylglycerol transport via ABC system (n-C16:1, periplasm), encoded by k141_34_41.
- ATP [cytosol] + H2O [cytosol] + Phosphatidylglycerol (dioctadecanoyl, n-C18:0) [cytosol] -> ADP [cytosol] + H+ [cytosol] + Phosphatidylglycerol (dioctadecanoyl, n-C18:0) [periplasm] + Phosphate [cytosol]. Phosphatidylglycerol transport via ABC system (n-C18:0, periplasm), encoded by k141_34_41.
- ATP [cytosol] + H2O [cytosol] + Phosphatidylglycerol (dioctadec-11-enoyl, n-C18:1) [cytosol] -> ADP [cytosol] + H+ [cytosol] + Phosphatidylglycerol (dioctadec-11-enoyl, n-C18:1) [periplasm] + Phosphate [cytosol]. Phosphatidylglycerol transport via ABC system (n-C18:1, periplasm), encoded by k141_34_41.
- ATP [cytosol] + H2O [cytosol] + Phosphatidylglycerophosphate (didodecanoyl, n-C12:0) [cytosol] -> ADP [cytosol] + H+ [cytosol] + Phosphatidylglycerophosphate (didodecanoyl, n-C12:0) [periplasm] + Phosphate [cytosol]. Phosphatidylglycerophosphate transport via ABC system (n-C12:0, periplasm), encoded by k141_34_41.
- ATP [cytosol] + H2O [cytosol] + Phosphatidylglycerophosphate (ditetradecanoyl, n-C14:0) [cytosol] -> ADP [cytosol] + H+ [cytosol] + Phosphatidylglycerophosphate (ditetradecanoyl, n-C14:0) [periplasm] + Phosphate [cytosol]. Phosphatidylglycerophosphate transport via ABC system (n-C14:0, periplasm), encoded by k141_34_41.
- ATP [cytosol] + H2O [cytosol] + Phosphatidylglycerophosphate (ditetradec-7-enoyl, n-C14:1) [cytosol] -> ADP [cytosol] + H+ [cytosol] + Phosphatidylglycerophosphate (ditetradec-7-enoyl, n-C14:1) [periplasm] + Phosphate [cytosol]. Phosphatidylglycerophosphate transport via ABC system (n-C14:1, periplasm), encoded by k141_34_41.
- ATP [cytosol] + H2O [cytosol] + Phosphatidylglycerophosphate (dihexadecanoyl, n-C16:0) [cytosol] -> ADP [cytosol] + H+ [cytosol] + Phosphatidylglycerophosphate (dihexadecanoyl, n-C16:0) [periplasm] + Phosphate [cytosol]. Phosphatidylglycerophosphate transport via ABC system (n-C16:0, periplasm), encoded by k141_34_41.
- ATP [cytosol] + H2O [cytosol] + Phosphatidylglycerophosphate (dihexadec-9-enoyl, n-C16:1) [cytosol] -> ADP [cytosol] + H+ [cytosol] + Phosphatidylglycerophosphate (dihexadec-9-enoyl, n-C16:1) [periplasm] + Phosphate [cytosol]. Phosphatidylglycerophosphate transport via ABC system (n-C16:1, periplasm), encoded by k141_34_41.
- ATP [cytosol] + H2O [cytosol] + Phosphatidylglycerophosphate (dioctadecanoyl, n-C18:0) [cytosol] -> ADP [cytosol] + H+ [cytosol] + Phosphatidylglycerophosphate (dioctadecanoyl, n-C18:0) [periplasm] + Phosphate [cytosol]. Phosphatidylglycerophosphate transport via ABC system (n-C18:0, periplasm), encoded by k141_34_41.
- ATP [cytosol] + H2O [cytosol] + Phosphatidylglycerophosphate (dioctadec-11-enoyl, n-C18:1) [cytosol] -> ADP [cytosol] + H+ [cytosol] + Phosphatidylglycerophosphate (dioctadec-11-enoyl, n-C18:1) [periplasm] + Phosphate [cytosol]. Phosphatidylglycerophosphate transport via ABC system (n-C18:1, periplasm), encoded by k141_34_41.
- H+ [periplasm] + L-Phenylalanine [periplasm] -> H+ [cytosol] + L-Phenylalanine [cytosol]. L-phenylalanine reversible transport via proton symport (periplasm), encoded by k141_34_17.
- Sodium [periplasm] + Propionate (n-C3:0) [periplasm] -> Sodium [cytosol] + Propionate (n-C3:0) [cytosol]. Na+/Propionate symporter (periplasm), encoded by k141_14_50.
- ATP [cytosol] + H2O [cytosol] + L-Proline [periplasm] -> ADP [cytosol] + H+ [cytosol] + Phosphate [cytosol] + L-Proline [cytosol]. L-proline transport via ABC system (periplasm), encoded by k141_17_32 or k141_34_9 or k141_37_176 or (k141_18_52 and k141_22_53 and k141_22_55) or (k141_32_10 and k141_32_11 and k141_32_12 and k141_32_14 and k141_32_9).
- H+ [periplasm] + L-Proline [periplasm] -> H+ [cytosol] + L-Proline [cytosol]. L-proline reversible transport via proton symport (periplasm), encoded by k141_22_45 or k141_34_17.
- Sodium [periplasm] + L-Proline [periplasm] -> Sodium [cytosol] + L-Proline [cytosol]. Na+/Proline-L symporter (periplasm), encoded by k141_14_50.
- ATP [cytosol] + H2O [cytosol] + Putrescine [periplasm] -> ADP [cytosol] + H+ [cytosol] + Phosphate [cytosol] + Putrescine [cytosol]. Putrescine transport via ABC system (periplasm) (EC 3.6.3.31), encoded by k141_14_124 or k141_20_11 or k141_34_221 or (k141_34_221 and k141_34_51) or (k141_34_221 and k141_51_120).
- H+ [periplasm] + Putrescine [periplasm] -> H+ [cytosol] + Putrescine [cytosol]. Putrescine transport in via proton symport, encoded by k141_37_192.
- Quinate [periplasm] <-> Quinate [cytosol]. Quinate transport (periplasm), no gene assigned.
- H+ [periplasm] + Quinate [periplasm] -> H+ [cytosol] + Quinate [cytosol]. Quinateproton symport transport, encoded by k141_32_18.
- 3 hydroxy 5Z 8Z tetradecedienic acid [periplasm] <-> 3 hydroxy 5Z 8Z tetradecedienic acid [cytosol]. R 3 Hydroxy acid transport diffusion C142   periplasm, no gene assigned.
- ATP [cytosol] + H2O [cytosol] + D-Ribose [periplasm] -> ADP [cytosol] + H+ [cytosol] + Phosphate [cytosol] + D-Ribose [cytosol]. D-ribose transport via ABC system (periplasm) (EC 3.6.3.17), encoded by k141_8_46 or (k141_22_68 and k141_8_46) or (k141_17_10 and k141_22_67 and k141_29_59) or (k141_22_65 and k141_22_66 and k141_22_67) or (k141_22_65 and k141_22_67 and k141_22_68) or (k141_22_65 and k141_22_67 and k141_8_46) or (k141_22_65 and k141_22_66 and k141_22_67 and k141_22_68).
- ATP [cytosol] + H2O [cytosol] + Salmochelin-S4 [cytosol] -> ADP [cytosol] + H+ [cytosol] + Phosphate [cytosol] + Salmochelin-S4 [periplasm]. Salmochelin S4 transport via ABC system periplasm, encoded by k141_34_40.
- H+ [periplasm] + Shikimate [periplasm] -> H+ [cytosol] + Shikimate [cytosol]. Shikimate transport in via proton symport (periplasm), encoded by k141_32_18.
- ATP [cytosol] + H2O [cytosol] + Sulfite [periplasm] -> ADP [cytosol] + H+ [cytosol] + Phosphate [cytosol] + Sulfite [cytosol]. Sulfite transport via ABC system (periplasm), encoded by k141_34_221 or (k141_34_221 and k141_51_120).
- Phosphoenolpyruvate [cytosol] + Sucrose [periplasm] -> Pyruvate [cytosol] + Sucrose 6-phosphate [cytosol]. Sucrose transport via PEP:Pyr  (periplasm), encoded by k141_13_16 or k141_34_87.
- Toluene [periplasm] -> Toluene [cytosol]. Toluene transport via diffusion, no gene assigned.
- H+ [periplasm] + L-Tryptophan [periplasm] -> H+ [cytosol] + L-Tryptophan [cytosol]. L-tryptophan reversible transport via proton symport (periplasm), encoded by k141_34_17.
- H+ [periplasm] + L-Tyrosine [periplasm] -> H+ [cytosol] + L-Tyrosine [cytosol]. L-tyrosine reversible transport via proton symport (periplasm), encoded by k141_34_17.
- Urea [periplasm] <-> Urea [cytosol]. Urea transport via facilitate diffusion (periplasm), encoded by k141_34_88.
- H+ [periplasm] + Uridine [periplasm] -> H+ [cytosol] + Uridine [cytosol]. Uridine transport in via proton symport (periplasm), no gene assigned.
- H+ [periplasm] + Xanthine [periplasm] -> H+ [cytosol] + Xanthine [cytosol]. Xanthine transport in via proton symport (periplasm), encoded by k141_40_21 or k141_40_42.
- Xanthine [periplasm] <-> Xanthine [cytosol]. Xanthine reversible transport (periplasm), no gene assigned.
- ATP [cytosol] + H2O [cytosol] + D-Xylose [periplasm] -> ADP [cytosol] + H+ [cytosol] + Phosphate [cytosol] + D-Xylose [cytosol]. D-xylose transport via ABC system (periplasm), encoded by (k141_8_46 and k141_8_47) or (k141_8_45 and k141_8_46 and k141_8_47).
- H+ [periplasm] + D-Xylose [periplasm] -> H+ [cytosol] + D-Xylose [cytosol]. D-xylose transport in via proton symport (periplasm), encoded by k141_13_17.
- 4-Hydroxybenzoate [cytosol] + H+ [periplasm] -> 4-Hydroxybenzoate [periplasm] + H+ [cytosol]. 4-hydroxybenzoate transport out via antiporter, no gene assigned.
- 4-Hydroxybenzoate [periplasm] + H+ [periplasm] -> 4-Hydroxybenzoate [cytosol] + H+ [cytosol]. UHBZ1t LPAREN pp RPAREN, encoded by k141_51_63.
- ATP [cytosol] + H2O [cytosol] + (2R,4S)-2-methyl-2,3,3,4-tetrahydroxytetrahydrofuran [periplasm] -> ADP [cytosol] + H+ [cytosol] + (2R,4S)-2-methyl-2,3,3,4-tetrahydroxytetrahydrofuran [cytosol] + Phosphate [cytosol]. Autoinducer-2 ABC transporter, encoded by k141_22_68 and k141_32_12.
- (2R,4S)-2-methyl-2,3,3,4-tetrahydroxytetrahydrofuran [cytosol] -> (2R,4S)-2-methyl-2,3,3,4-tetrahydroxytetrahydrofuran [periplasm]. Quorum signal AI-2 exporter, no gene assigned.
- L-Alanine [periplasm] + ATP [cytosol] + H2O [cytosol] -> ADP [cytosol] + L-Alanine [cytosol] + H+ [cytosol] + Phosphate [cytosol]. L-alanine transport via ABC system (periplasm), encoded by (k141_32_11 and k141_32_12) or (k141_32_10 and k141_32_11 and k141_32_12 and k141_32_14 and k141_32_9).
- L-Alanine [cytosol] -> L-Alanine [periplasm]. L-alanine export via facilited diffusion, no gene assigned.
- L-Alanine [periplasm] + H+ [periplasm] -> L-Alanine [cytosol] + H+ [cytosol]. L-alanine transport in via proton symport (periplasm), encoded by k141_34_21.
- L-Arabinose [periplasm] + ATP [cytosol] + H2O [cytosol] -> ADP [cytosol] + L-Arabinose [cytosol] + H+ [cytosol] + Phosphate [cytosol]. L-arabinose transport via ABC system (periplasm) (EC 3.6.3.17), encoded by k141_22_66 or k141_8_43 or k141_8_46.
- L-Arabinose [cytosol] + H+ [periplasm] -> L-Arabinose [periplasm] + H+ [cytosol]. L-arabinose transport via proton antiport (periplasm), no gene assigned.
- L-Arabinose [periplasm] + H+ [periplasm] -> L-Arabinose [cytosol] + H+ [cytosol]. L-arabinose transport via proton symport (periplasm), encoded by k141_13_17.
- Agmatine [cytosol] + L-Arginine [periplasm] <-> Agmatine [periplasm] + L-Arginine [cytosol]. Arginine/agmatine antiport (periplasm), no gene assigned.
- L-Arginine [cytosol] + H+ [periplasm] -> L-Arginine [periplasm] + H+ [cytosol]. L-arginine transport out via proton antiport (cytoplasm to periplasm), no gene assigned.
- L-Arginine [periplasm] + ATP [cytosol] + H2O [cytosol] -> ADP [cytosol] + L-Arginine [cytosol] + H+ [cytosol] + Phosphate [cytosol]. L-arginine transport via ABC system (periplasm) (EC 3.6.3.21), encoded by k141_37_160 or (k141_18_53 and k141_20_4) or (k141_20_4 and k141_37_160) or (k141_18_52 and k141_22_53 and k141_22_55) or (k141_18_53 and k141_20_5 and k141_29_147) or (k141_18_53 and k141_22_56 and k141_29_147) or (k141_20_4 and k141_20_5 and k141_37_160).
- L-Arginine [periplasm] + H+ [periplasm] -> L-Arginine [cytosol] + H+ [cytosol]. L lysine transport in via proton symport  periplasm, encoded by k141_29_163.
- Arsenate [periplasm] + H+ [periplasm] -> Arsenate [cytosol] + H+ [cytosol]. Arsenate reversible transport via symport (periplasm), encoded by k141_40_27.
- Arsenate [cytosol] + Sodium [periplasm] -> Arsenate [periplasm] + Sodium [cytosol]. Arsenate transporter via sodium antiport (periplasm), encoded by k141_34_232.
- ATP [cytosol] + Choline [periplasm] + H2O [cytosol] -> ADP [cytosol] + Choline [cytosol] + H+ [cytosol] + Phosphate [cytosol]. Choline transport via ABC system (periplasm), encoded by k141_29_55.
- Choline [cytosol] + H+ [periplasm] -> Choline [periplasm] + H+ [cytosol]. Choline transport via proton antiport (periplasm), no gene assigned.
- ATP [cytosol] + Chromate [periplasm] + H2O [cytosol] -> ADP [cytosol] + Chromate [cytosol] + H+ [cytosol] + Phosphate [cytosol]. Chromate transport via ABC system (periplasm), encoded by k141_34_221 or (k141_34_221 and k141_51_120).
- Chromate [cytosol] + H+ [periplasm] -> Chromate [periplasm] + H+ [cytosol]. Chromate transport out via proton antiport (cytoplasm to periplasm), no gene assigned.
- ATP [cytosol] + L-Cysteine [cytosol] + H2O [cytosol] -> ADP [cytosol] + L-Cysteine [periplasm] + H+ [cytosol] + Phosphate [cytosol]. L-cysteine export via ABC system (cytoplasm to periplasm) (EC 3.6.3.21), encoded by k141_17_16 or (k141_17_16 and k141_34_41) or (k141_17_16 and k141_40_47).
- ATP [cytosol] + L-Cysteine [periplasm] + H2O [cytosol] -> ADP [cytosol] + L-Cysteine [cytosol] + H+ [cytosol] + Phosphate [cytosol]. L-cysteine uptake via ABC system (periplasm) (EC 3.6.3.21), encoded by (k141_18_50 and k141_18_51 and k141_18_53) or (k141_18_50 and k141_18_51 and k141_20_5).
- D Arabinose [periplasm] + ATP [cytosol] + H2O [cytosol] -> ADP [cytosol] + D Arabinose [cytosol] + H+ [cytosol] + Phosphate [cytosol]. D-arabinose transport via ABC system (periplasm), encoded by k141_8_43 or k141_8_46.
- D Arabinose [cytosol] + H+ [periplasm] -> D Arabinose [periplasm] + H+ [cytosol]. D-arabinose transport via proton antiport (periplasm), no gene assigned.
- D Arabinose [periplasm] + H+ [periplasm] -> D Arabinose [cytosol] + H+ [cytosol]. D-arabinose transport via proton symport (periplasm), encoded by k141_13_17.
- ATP [cytosol] + Glycine betaine [periplasm] + H2O [cytosol] -> ADP [cytosol] + Glycine betaine [cytosol] + H+ [cytosol] + Phosphate [cytosol]. Glycine betaine transport via ABC system (periplasm), encoded by k141_17_32 or k141_29_55.
- Glycine betaine [cytosol] + H+ [periplasm] -> Glycine betaine [periplasm] + H+ [cytosol]. Glycine betaine transport via proton antiport (periplasm), no gene assigned.
- Glycine betaine [periplasm] + H+ [periplasm] -> Glycine betaine [cytosol] + H+ [cytosol]. Glycine betaine transport via proton symport (periplasm), encoded by k141_22_45.
- Glycine [periplasm] + H+ [periplasm] -> Glycine [cytosol] + H+ [cytosol]. Glycine transport in via proton symport (periplasm), encoded by k141_34_21.
- Glycine [cytosol] <-> Glycine [periplasm]. Glycine transport via facillitated diffusion, encoded by k141_34_88.
- ATP [cytosol] + Reduced glutathione [cytosol] + H2O [cytosol] -> ADP [cytosol] + Reduced glutathione [periplasm] + H+ [cytosol] + Phosphate [cytosol]. Glutathione export via ABC system (cytoplasm to periplasm), encoded by k141_17_16 or k141_34_41 or (k141_17_16 and k141_34_41) or (k141_17_16 and k141_40_47).
- ATP [cytosol] + Reduced glutathione [periplasm] + H2O [cytosol] -> ADP [cytosol] + Reduced glutathione [cytosol] + H+ [cytosol] + Phosphate [cytosol]. Reduced glutathione via ABC system (periplasm), encoded by (k141_51_101 and k141_51_54 and k141_51_55) or (k141_51_101 and k141_51_54 and k141_51_55 and k141_51_56).
- ATP [cytosol] + H2O [cytosol] + L-Isoleucine [periplasm] -> ADP [cytosol] + H+ [cytosol] + L-Isoleucine [cytosol] + Phosphate [cytosol]. L-isoleucine transport via ABC system (periplasm), encoded by (k141_32_11 and k141_32_12) or (k141_18_52 and k141_22_53 and k141_22_55) or (k141_32_11 and k141_32_12 and k141_32_9).
- H+ [periplasm] + L-Isoleucine [cytosol] -> H+ [cytosol] + L-Isoleucine [periplasm]. L-isoleucine transport out via proton antiport (periplasm), encoded by k141_33_38.
- H+ [periplasm] + L-Isoleucine [periplasm] -> H+ [cytosol] + L-Isoleucine [cytosol]. L-isoleucine reversible transport via proton symport (periplasm), encoded by k141_29_79.
- H+ [periplasm] + Lactose [cytosol] -> H+ [cytosol] + Lactose [periplasm]. Lactose transport via proton aniport (periplasm), no gene assigned.
- H+ [periplasm] + Lactose [periplasm] -> H+ [cytosol] + Lactose [cytosol]. Lactose transport via proton symport (periplasm), encoded by k141_18_23.
- ATP [cytosol] + H2O [cytosol] + L-Leucine [periplasm] -> ADP [cytosol] + H+ [cytosol] + L-Leucine [cytosol] + Phosphate [cytosol]. L-leucine transport via ABC system (periplasm), encoded by (k141_32_11 and k141_32_12) or (k141_18_52 and k141_22_53 and k141_22_55) or (k141_32_11 and k141_32_12 and k141_32_9) or (k141_32_10 and k141_32_11 and k141_32_12 and k141_32_14 and k141_32_9).
- H+ [periplasm] + L-Leucine [cytosol] -> H+ [cytosol] + L-Leucine [periplasm]. L-leucine transport out via proton antiport (periplasm), encoded by k141_33_38.
- H+ [periplasm] + L-Leucine [periplasm] -> H+ [cytosol] + L-Leucine [cytosol]. L-leucine reversible transport via proton symport (periplasm), encoded by k141_29_79.
- ATP [cytosol] + H2O [cytosol] + L-Methionine [periplasm] -> ADP [cytosol] + H+ [cytosol] + L-Methionine [cytosol] + Phosphate [cytosol]. L-methionine transport via ABC system (periplasm), encoded by (k141_46_7 and k141_46_8) or (k141_46_8 and k141_46_9) or (k141_18_52 and k141_22_53 and k141_22_55).
- H+ [periplasm] + L-Methionine [cytosol] -> H+ [cytosol] + L-Methionine [periplasm]. L-methionine tranport out via proton antiport (periplasm), encoded by k141_33_38.
- Manganese [cytosol] -> Manganese [periplasm]. Manganese transport in via permease (no H+), encoded by k141_34_109.
- H+ [periplasm] + Manganese [periplasm] -> H+ [cytosol] + Manganese [cytosol]. Manganese (Mn+2) transport in via proton symport (periplasm), encoded by k141_17_5 or k141_37_80.
- ATP [cytosol] + H2O [cytosol] + Spermidine [periplasm] -> ADP [cytosol] + H+ [cytosol] + Phosphate [cytosol] + Spermidine [cytosol]. Spermidine transport via ABC system (periplasm) (EC 3.6.3.31), encoded by k141_14_124 or k141_34_221 or (k141_34_221 and k141_34_51) or (k141_34_221 and k141_51_120).
- H+ [periplasm] + Spermidine [cytosol] -> H+ [cytosol] + Spermidine [periplasm]. Spermidine transport out via proton antiport (periplasm), no gene assigned.
- ATP [cytosol] + H2O [cytosol] + L-Threonine [periplasm] -> ADP [cytosol] + H+ [cytosol] + Phosphate [cytosol] + L-Threonine [cytosol]. L-threonine transport via ABC system (periplasm), encoded by k141_32_11 and k141_32_12.
- H+ [periplasm] + L-Threonine [cytosol] -> H+ [cytosol] + L-Threonine [periplasm]. L-threonine efflux transport via proton antiport (periplasm), encoded by k141_33_34.
- H+ [periplasm] + Uracil [periplasm] -> H+ [cytosol] + Uracil [cytosol]. Uracil transport in via proton symport (periplasm), encoded by k141_40_21 or k141_40_42.
- Uracil [cytosol] -> Uracil [periplasm]. Uracil export via facillitated diffusion (periplasm), no gene assigned.
- ATP [cytosol] + H2O [cytosol] + L-Valine [periplasm] -> ADP [cytosol] + H+ [cytosol] + Phosphate [cytosol] + L-Valine [cytosol]. L-valine transport via ABC system (periplasm), encoded by (k141_32_11 and k141_32_12) or (k141_18_52 and k141_22_53 and k141_22_55) or (k141_32_11 and k141_32_12 and k141_32_9).
- H+ [periplasm] + L-Valine [cytosol] -> H+ [cytosol] + L-Valine [periplasm]. L-valine transport out via proton antiport (periplasm), encoded by k141_33_38.
- H+ [periplasm] + L-Valine [periplasm] -> H+ [cytosol] + L-Valine [cytosol]. L-valine reversible transport via proton symport (periplasm), encoded by k141_29_79.

Subsystem: Transport, Inner Membrane